One subsystem of 1401064.3 (emmamglass/ProbioticsAndWomensHealth), a genome-scale metabolic model of Corynebacterium tuscaniense DNF00037: 13 reactions and 12 genes.
The model file names no subsystems; reactions are grouped by the subsystem or pathway that their identifiers have in BiGG, VMH, KEGG or MetaCyc, so a group may be only a fragment of its pathway.
Identifiers like psim:KR76_10670 are KEGG genes, often of other species, which seem to stand in for this genome's matching genes.

1. 1-Deoxy-D-xylulose-5-phosphate isomeroreductase, EC 1.1.1.267
   2-C-methyl-D-erythritol4-phosphate + NADP <-> 1-deoxy-D-xylulose5-phosphate + NADPH + H+  (cytosol)
   Genes: psim:KR76_10670 or cmd:B841_08125

2. 2-C-methyl-D-erythritol 2,4-cyclodiphosphate synthase, EC 4.6.1.12
   2-C-methyl-D-erythritol2-4-cyclodiphosphate + CMP -> 2-phospho-4--cytidine5-diphospho-2-C-methyl-D-erythritol  (cytosol)
   Genes: cuv:CUREI_09685

3. Cdp-Me Kinase, EC 2.7.1.148
   4--cytidine5-diphospho-2-C-methyl-D-erythritol + ATP <-> ADP + H+ + 2-phospho-4--cytidine5-diphospho-2-C-methyl-D-erythritol  (cytosol)
   Genes: cgv:CGLAU_03940

4. (E)-4-hydroxy-3-methylbut-2-en-1-yl-diphosphate:oxidized ferredoxin, EC 1.17.7.1
   2 H+ + 2-C-methyl-D-erythritol2-4-cyclodiphosphate + 2 Reducedferredoxin <-> H2O + 1-Hydroxy-2-methyl-2-butenyl 4-diphosphate + 2 Oxidizedferredoxin  (cytosol)
   Genes: cuv:CUREI_07455

5. (E)-4-hydroxy-3-methylbut-2-en-1-yl diphosphate reductase, EC 1.17.1.2
   1-Hydroxy-2-methyl-2-butenyl 4-diphosphate + NADH + H+ -> H2O + NAD + DMAPP  (cytosol)
   Genes: cuv:CUREI_04275 or mtho:MOTHE_c13140

6. (2E,6E)-farnesyl diphosphate synthetase, EC 2.5.1.1
   DMAPP + Isopentenyldiphosphate -> PPi + H+ + Geranyldiphosphate  (cytosol)
   Genes: cii:CIMIT_08230

7. (2E,6E)-farnesyl diphosphate synthase, EC 2.5.1.10
   Isopentenyldiphosphate + Geranyldiphosphate -> Farnesyldiphosphate + PPi + H+  (cytosol)
   Genes: cii:CIMIT_08230

8. Trans,Trans-Farnesyl-Diphosphate:Isopentenyl-Diphosphate Farnesyltranstransferase, EC 2.5.1.29
   Isopentenyldiphosphate + Farnesyldiphosphate -> PPi + H+ + Geranylgeranyl diphosphate  (cytosol)
   Genes: cii:CIMIT_08230

9. Heppp Synthase, EC 2.5.1.30
   4 Isopentenyldiphosphate + Farnesyldiphosphate -> all-trans-Heptaprenyl diphosphate + 4 PPi + 4 H+  (cytosol)
   Genes: cii:CIMIT_01615

10. Z-farnesyl diphosphate synthase, EC 2.5.1.68
   Isopentenyldiphosphate + Geranyldiphosphate -> (2Z,6E)-Farnesyl diphosphate + PPi + H+  (cytosol)
   Genes: cuv:CUREI_04195

11. Isopentenylpyrophosphate Isomerase, EC 5.3.3.2
   Isopentenyldiphosphate <-> DMAPP  (cytosol)
   Genes: cmq:B840_09220

12. (E)-4-hydroxy-3-methylbut-2-en-1-yl diphosphate reductase, EC 1.17.1.2
   NADPH + H+ + 1-Hydroxy-2-methyl-2-butenyl 4-diphosphate -> H2O + NADP + Isopentenyldiphosphate  (cytosol)
   Genes: cuv:CUREI_04275 or mtho:MOTHE_c13140

13. Di-Trans,Poly-Cis-Decaprenyl-Diphosphate:Isopentenyl-Diphosphate, EC 2.5.1.31
   trans,trans,cis-Geranylgeranyl diphosphate + 7 Isopentenyldiphosphate -> Bactoprenyl diphosphate + 7 PPi + 7 H+  (cytosol)
   Genes: cii:CIMIT_08970

Genes: psim:KR76_10670, cmd:B841_08125, cii:CIMIT_08230, cmq:B840_09220, cii:CIMIT_01615, cuv:CUREI_09685, cuv:CUREI_04195, cii:CIMIT_08970, cuv:CUREI_04275, mtho:MOTHE_c13140, cgv:CGLAU_03940, cuv:CUREI_07455

Subsystem: Terpenoid backbone biosynthesis